KBase model GCF_000008485.1: Glycine, serine and threonine metabolism
Organism: Legionella pneumophila subsp. pneumophila str. Philadelphia 1
18 reactions and 19 genes.
The model file names no subsystems; reactions are grouped by the subsystem or pathway that their identifiers have in BiGG, VMH, KEGG or MetaCyc, so a group may be only a fragment of its pathway.

reaction | equation | compartment | EC | gene rule | PMID
ATP:L-aspartate 4-phosphotransferase | ATP + L-Aspartate <-> ADP + 4-Phospho-L-aspartate | cytosol | 2.7.2.4 | lpg1811 | -
L-Aspartate-4-semialdehyde:NADP+ oxidoreductase (phosphorylating) | NADPH + H+ + 4-Phospho-L-aspartate -> NADP + Phosphate + L-Aspartate4-semialdehyde | cytosol | 1.2.1.11 | lpg2302 | -
L-Homoserine:NAD+ oxidoreductase | NADH + H+ + L-Aspartate4-semialdehyde -> NAD + L-Homoserine | cytosol | 1.1.1.3 | - | -
glycine:oxygen oxidoreductase (deaminating) | H2O + O2 + Glycine -> NH3 + H2O2 + Glyoxalate | cytosol | 1.4.3.19, 1.4.3.2, 1.4.3.3 | lpg1566 | -
Aminoacetone:oxygen oxidoreductase(deaminating)(flavin-containing) | H2O + O2 + Aminoacetone -> NH3 + H2O2 + 2-Oxopropanal | cytosol | 1.4.3.21, 1.4.3.4 | lpg2910 | -
O-phospho-L-homoserine phosphate-lyase (adding water;L-threonine-forming) | H2O + O-Phospho-L-homoserine -> Phosphate + L-Threonine | cytosol | 4.2.3.1, 4.2.99.2 | lpg1643 | -
L-Threonine:NAD+ oxidoreductase | NAD + L-Threonine <-> NADH + H+ + L-2-Amino-acetoacetate | cytosol | 1.1.1.103 | lpg0702 | -
Acetyl-CoA:glycine C-acetyltransferase | Acetyl-CoA + Glycine <-> CoA + L-2-Amino-acetoacetate | cytosol | 2.3.1.29 | lpg0701 | -
3-Phospho-D-glycerate:NAD+ 2-oxidoreductase | NAD + 3-Phosphoglycerate <-> NADH + H+ + 3-Phosphonooxypyruvate | cytosol | 1.1.1.95 | lpg2679 and lpg0242 | -
3-Phosphoserine:2-oxoglutarate aminotransferase | 2-Oxoglutarate + phosphoserine <-> L-Glutamate + 3-Phosphonooxypyruvate | cytosol | 2.6.1.52 | lpg1418 | -
L-cystathionine cysteine-lyase (deaminating; 2-oxobutanoate-forming) | H2O + Cystathionine -> NH3 + L-Cysteine + 2-Oxobutyrate | cytosol | 4.4.1.1 | lpg0890 | -
L-Serine:pyruvate aminotransferase | L-Alanine + Hydroxypyruvate -> Pyruvate + L-Serine | cytosol | 2.6.1.51 | - | -
L-serine ammonia-lyase | L-Serine <-> NH3 + Pyruvate | cytosol | 4.2.1.13, 4.3.1.17, 4.3.1.19 | lpg0790 | -
5,10-Methylenetetrahydrofolate:glycine hydroxymethyltransferase | H2O + Glycine + 5-10-Methylenetetrahydrofolate <-> L-Serine + Tetrahydrofolate | cytosol | 2.1.2.1 | lpg0725 | -
L-serine hydro-lyase [adding 1-C-(indol-3-yl)glycerol 3-phosphate; L-tryptophan and glyceraldehyde-3-phosphate-forming] | L-Serine + Indoleglycerol phosphate -> H2O + L-Tryptophan + Glyceraldehyde3-phosphate | cytosol | 4.2.1.20 | lpg1304 and lpg1305 | -
S-aminomethyldihydrolipoylprotein:(6S)-tetrahydrofolate aminomethyltransferase (ammonia-forming) | Tetrahydrofolate + S-Aminomethyldihydrolipoylprotein -> NH3 + 5-10-Methylenetetrahydrofolate + Dihydrolipolprotein | cytosol | 2.1.2.10 | lpg0117 and lpg0118 | -
dihydrolipoylprotein:NAD+ oxidoreductase | NAD + Dihydrolipolprotein <-> NADH + H+ + Lipoylprotein | cytosol | 1.8.1.4 | lpg0117 or (lpg0116 and lpg0117 and lpg0114) | -
glycine:lipoylprotein oxidoreductase (decarboxylating and acceptor-aminomethylating) | Glycine + H+ + Lipoylprotein -> CO2 + S-Aminomethyldihydrolipoylprotein | cytosol | 1.4.4.2 | lpg0114 or lpg0116 | -